BiGGr 562_46749: Inorganic Ion Transport and Metabolism
Organism: Escherichia coli (genome 562.46749)
68 reactions and 68 genes.
The model file names no subsystems; reactions are grouped by the subsystem or pathway that their identifiers have in BiGG, VMH, KEGG or MetaCyc, so a group may be only a fragment of its pathway.

- ATP(4-) [cytosol] + H2O [cytosol] + sulfate [periplasm] → ADP(3-) [cytosol] + hydron [cytosol] + phosphate [cytosol] + sulfate [cytosol]. sulfate transport via ABC system (periplasm) (EC 3.6.3.25), encoded by (KBHEEJON_01410 and KBHEEJON_01409 and KBHEEJON_01411 and KBHEEJON_01408) or (KBHEEJON_03873 and KBHEEJON_03872 and KBHEEJON_03874) or (KBHEEJON_01411 and KBHEEJON_01410 and KBHEEJON_01409 and KBHEEJON_05161).
- hydron [periplasm] + nitrite [periplasm] ⇌ hydron [cytosol] + nitrite [cytosol]. nitrite transport in via proton symport, reversible (periplasm), encoded by KBHEEJON_02974 or KBHEEJON_00465.
- 2 chloride [periplasm] + hydron [cytosol] → 2 chloride [cytosol] + hydron [periplasm]. chloride transport out via proton antiport (2:1) (periplasm), encoded by KBHEEJON_04522.
- hydron [periplasm] + potassium(1+) [periplasm] → hydron [cytosol] + potassium(1+) [cytosol]. potassium transport in via proton symport (periplasm), encoded by (KBHEEJON_05236 and KBHEEJON_02539 and KBHEEJON_00530) or KBHEEJON_02949 or KBHEEJON_05338.
- 4 glutathionate(1-) + 2 hydron + selenite(2-) → selenodiglutathione(2-) + glutathione disulfide(2-) + 3 H2O in the cytosol. selenate glutathione reductase, no gene assigned.
- selenodiglutathione(2-) + hydron + NADPH(4-) → glutathioselenol(1-) + glutathionate(1-) + NADP(3-) in the cytosol. selenate glutathione reductase II, no gene assigned.
- glutathioselenol(1-) + NADPH(4-) → glutathionate(1-) + NADP(3-) + selanide in the cytosol. selenate glutathione reductase III, no gene assigned.
- arsenate(3-) + 2 glutathionate(1-) → arsenite(3-) + glutathione disulfide(2-) + H2O in the cytosol. arsenate reductase (EC 1.20.4.1), encoded by KBHEEJON_01345.
- 2 hydron [cytosol] + magnesium(2+) [periplasm] ⇌ 2 hydron [periplasm] + magnesium(2+) [cytosol]. magnesium (Mg+2) transport in/out via proton antiport (periplasm), no gene assigned.
- aerobactinate(3-) [cytosol] + hydron [periplasm] → aerobactinate(3-) [periplasm] + hydron [cytosol]. aerobactin secretion (to periplasm), no gene assigned.
- enterobactin [periplasm] + hydron [periplasm] → enterobactin [extracellular space] + hydron [cytosol]. enterochelin transport (secretion periplasm), encoded by KBHEEJON_00773.
- 4 iron(2+) + 4 hydron + dioxygen → 4 iron(3+) + 2 H2O in the periplasm. ferroxidase (EC 1.16.3.1), encoded by KBHEEJON_04554 or KBHEEJON_00496.
- ATP(4-) [cytosol] + iron(3+) [periplasm] + H2O [cytosol] → ADP(3-) [cytosol] + iron(3+) [cytosol] + hydron [cytosol] + phosphate [cytosol]. iron (III) transport via ABC system (periplasm to cytoplasm) (EC 3.6.3.30), no gene assigned.
- cadmium(2+) [cytosol] + hydron [periplasm] → cadmium(2+) [periplasm] + hydron [cytosol]. cadmium (Cd+2) transport out via proton antiport (periplasm), encoded by KBHEEJON_05163 or KBHEEJON_03885.
- cadmium(2+) [periplasm] → cadmium(2+) [cytosol]. cadmium (+2) transport in via permease (no H+), encoded by KBHEEJON_00769.
- ATP(4-) [cytosol] + cadmium(2+) [cytosol] + H2O [cytosol] → ADP(3-) [cytosol] + cadmium(2+) [periplasm] + hydron [cytosol] + phosphate [cytosol]. Cadmium (Cd+2) ABC transporter (periplasm) (EC 3.6.3.3, 3.6.3.46), encoded by KBHEEJON_00365.
- iron(2+) [periplasm] + hydron [periplasm] → iron(2+) [cytosol] + hydron [cytosol]. iron (II) transport in via proton symport (periplasm), encoded by KBHEEJON_01440.
- iron(2+) [cytosol] + hydron [periplasm] → iron(2+) [periplasm] + hydron [cytosol]. iron (Fe+2) transport out via proton antiport (periplasm), encoded by KBHEEJON_05163.
- ATP(4-) [cytosol] + iron(2+) [periplasm] + H2O [cytosol] → ADP(3-) [cytosol] + iron(2+) [cytosol] + hydron [cytosol] + phosphate [cytosol]. iron (II) transport via ABC system (periplasm), encoded by KBHEEJON_00431.
- iron(2+) [periplasm] → iron(2+) [cytosol]. iron (+2) transport in via permease (no H+), encoded by KBHEEJON_00769.
- 3 hydron [periplasm] + 2 sodium(1+) [cytosol] → 3 hydron [cytosol] + 2 sodium(1+) [periplasm]. sodium proton antiporter (H:NA is 1.5) (periplasm), encoded by KBHEEJON_03021.
- calcium(2+) [cytosol] + sodium(1+) [periplasm] ⇌ calcium(2+) [periplasm] + sodium(1+) [cytosol]. calcium / sodium antiporter (1:1), encoded by KBHEEJON_00617.
- 2 hydron [periplasm] + sodium(1+) [cytosol] → 2 hydron [cytosol] + sodium(1+) [periplasm]. sodium proton antiporter (H:NA is 2) (periplasm), encoded by KBHEEJON_04660.
- hydron [periplasm] + sodium(1+) [cytosol] → hydron [cytosol] + sodium(1+) [periplasm]. sodium transport out via proton antiport (cytoplasm to periplasm), encoded by KBHEEJON_03745 or KBHEEJON_02982.
- hydron [periplasm] + zinc(2+) [cytosol] → hydron [cytosol] + zinc(2+) [periplasm]. zinc (Zn+2) transport out via proton antiport (periplasm), encoded by KBHEEJON_05163 or KBHEEJON_03885.
- ATP(4-) [cytosol] + H2O [cytosol] + zinc(2+) [periplasm] → ADP(3-) [cytosol] + hydron [cytosol] + phosphate [cytosol] + zinc(2+) [cytosol]. zinc (Zn+2) transport via ABC system (periplasm) (EC 3.6.3.5), encoded by KBHEEJON_02139 and KBHEEJON_02140 and KBHEEJON_02141.
- ATP(4-) [cytosol] + H2O [cytosol] + zinc(2+) [cytosol] → ADP(3-) [cytosol] + hydron [cytosol] + phosphate [cytosol] + zinc(2+) [periplasm]. Zinc (Zn+2) ABC transporter, efflux (periplasm) (EC 3.6.3.5), encoded by KBHEEJON_00365.
- zinc(2+) [periplasm] → zinc(2+) [cytosol]. zinc transport in via permease (no H+), encoded by KBHEEJON_00769.
- hydron [periplasm] + potassium(1+) [cytosol] → hydron [cytosol] + potassium(1+) [periplasm]. potassium transport out via proton antiport (periplasm), encoded by KBHEEJON_00482 or KBHEEJON_04628 or KBHEEJON_02982 or KBHEEJON_03745.
- ATP(4-) [cytosol] + H2O [cytosol] + potassium(1+) [periplasm] → ADP(3-) [cytosol] + hydron [cytosol] + potassium(1+) [cytosol] + phosphate [cytosol]. Potassium ABC transporter (periplasm) (EC 3.6.3.10, 3.6.3.12), encoded by KBHEEJON_03945 and KBHEEJON_03946 and KBHEEJON_03947.
- hydron [periplasm] + mercury(2+) [cytosol] → hydron [cytosol] + mercury(2+) [periplasm]. mercury (Hg+2) transport out via proton antiport (periplasm), encoded by KBHEEJON_05163.
- hydron [periplasm] + sulfate [periplasm] → hydron [cytosol] + sulfate [cytosol]. sulfate transport in via proton symport (periplasm to cytoplasm), encoded by KBHEEJON_01419.
- 4 copper(1+) + 4 hydron + dioxygen → 4 copper(2+) + 2 H2O in the periplasm. Cuprous Oxidase (Cu+1) (EC 1.16.3), encoded by KBHEEJON_04554.
- copper(2+) [periplasm] → copper(2+) [cytosol]. copper transport in via permease (no H+), encoded by KBHEEJON_00769.
- ATP(4-) [cytosol] + copper(2+) [cytosol] + H2O [cytosol] → ADP(3-) [cytosol] + copper(2+) [periplasm] + hydron [cytosol] + phosphate [cytosol]. Copper (Cu+2) ABC transporter (periplasm) (EC 3.6.3, 3.6.3.4), encoded by KBHEEJON_00365.
- cobalt(2+) [cytosol] + hydron [periplasm] → cobalt(2+) [periplasm] + hydron [cytosol]. cobalt (Co+2) transport out via proton antiport (periplasm), encoded by KBHEEJON_03885 or KBHEEJON_05163.
- cobalt(2+) [periplasm] → cobalt(2+) [cytosol]. cobalt transport in via permease (no H+), encoded by KBHEEJON_00769 or KBHEEJON_05268.
- ATP(4-) [cytosol] + cobalt(2+) [cytosol] + H2O [cytosol] → ADP(3-) [cytosol] + cobalt(2+) [periplasm] + hydron [cytosol] + phosphate [cytosol]. Cobalt (Co+2) ABC transporter (periplasm), encoded by KBHEEJON_00365.
- calcium(2+) [cytosol] + hydron [periplasm] → calcium(2+) [periplasm] + hydron [cytosol]. calcium (Ca+2) transport out via proton antiport (periplasm), encoded by KBHEEJON_02982.
- hydron [periplasm] + nickel(2+) [cytosol] → hydron [cytosol] + nickel(2+) [periplasm]. nickle (Ni+2) transport out via proton antiport (periplasm), encoded by KBHEEJON_05163 or KBHEEJON_03885.
- ATP(4-) [cytosol] + H2O [cytosol] + nickel(2+) [periplasm] → ADP(3-) [cytosol] + hydron [cytosol] + nickel(2+) [cytosol] + phosphate [cytosol]. nickel transport via ABC system (uptake, periplasm) (EC 3.6.3.24), encoded by (KBHEEJON_00336 and KBHEEJON_00340 and KBHEEJON_00337 and KBHEEJON_00339 and KBHEEJON_00338) or KBHEEJON_04817.
- ATP(4-) [cytosol] + H2O [cytosol] + nickel(2+) [cytosol] → ADP(3-) [cytosol] + hydron [cytosol] + nickel(2+) [periplasm] + phosphate [cytosol]. Nickle (Ni+2) ABC transporter (periplasm) (EC 3.6.3.24), encoded by KBHEEJON_00365.
- nickel(2+) [periplasm] → nickel(2+) [cytosol]. nickel (+2) transport in via permease (no H+), encoded by KBHEEJON_05268.
- hydron [periplasm] + manganese(2+) [cytosol] → hydron [cytosol] + manganese(2+) [periplasm]. manganese (Mn+2) transport out via proton antiport (periplasm), encoded by KBHEEJON_05163 or KBHEEJON_03885.
- manganese(2+) [periplasm] → manganese(2+) [cytosol]. manganese transport in via permease (no H+), encoded by KBHEEJON_00769.
- hydron [periplasm] + phosphate [periplasm] → hydron [cytosol] + phosphate [cytosol]. phosphate reversible transport via symport (periplasm), encoded by KBHEEJON_00317 or KBHEEJON_00821.
- nitrite [cytosol] + nitrate [periplasm] → nitrite [periplasm] + nitrate [cytosol]. nitrate transport in via nitrite antiport (periplasm), encoded by KBHEEJON_02974 or KBHEEJON_02800.
- enterobactin + 3 H2O → 3 N-(2,3-dihydroxybenzoyl)-L-serinate + 3 hydron in the cytosol. Enterochelin Esterase (EC 3.1.1), encoded by KBHEEJON_04055.
- ATP(4-) [cytosol] + copper(1+) [cytosol] + H2O [cytosol] → ADP(3-) [cytosol] + copper(1+) [periplasm] + hydron [cytosol] + phosphate [cytosol]. Copper (Cu +1) ABC transporter (periplasm) (EC 3.6.3.54), encoded by KBHEEJON_04141.
- ATP(4-) [cytosol] + H2O [cytosol] + mercury(2+) [cytosol] → ADP(3-) [cytosol] + hydron [cytosol] + mercury(2+) [periplasm] + phosphate [cytosol]. Mercury (Hg+2) ABC transporter (periplasm), encoded by KBHEEJON_00365.
- silver(1+) [cytosol] + hydron [extracellular space] → silver(1+) [extracellular space] + hydron [cytosol]. silver transport out via proton antiport, encoded by KBHEEJON_04069 and KBHEEJON_04067 and KBHEEJON_04068 and KBHEEJON_04066.
- ammonium [periplasm] ⇌ ammonium [cytosol]. ammonia reversible transport (periplasm), encoded by KBHEEJON_04174.
- ATP(4-) [cytosol] + H2O [cytosol] + phosphate [periplasm] → ADP(3-) [cytosol] + hydron [cytosol] + 2 phosphate [cytosol]. phosphate transport via ABC system (uptake, periplasm) (EC 3.6.3.27), encoded by KBHEEJON_00022 and KBHEEJON_00020 and KBHEEJON_00019 and KBHEEJON_00021.
- ATP(4-) [cytosol] + H2O [cytosol] + tungstate [periplasm] → ADP(3-) [cytosol] + hydron [cytosol] + phosphate [cytosol] + tungstate [cytosol]. tungstate transport via ABC system (periplasm) (EC 3.6.3.55), encoded by KBHEEJON_03873 and KBHEEJON_03872 and KBHEEJON_03874.
- ATP(4-) [cytosol] + H2O [cytosol] + molybdate [periplasm] → ADP(3-) [cytosol] + hydron [cytosol] + molybdate [cytosol] + phosphate [cytosol]. molybdate transport via ABC system (periplasm) (EC 3.6.3.29), encoded by (KBHEEJON_03873 and KBHEEJON_03872 and KBHEEJON_03874) or (KBHEEJON_01411 and KBHEEJON_01410 and KBHEEJON_01409 and KBHEEJON_05161) or (KBHEEJON_01408 and KBHEEJON_01411 and KBHEEJON_01410 and KBHEEJON_01409).
- ATP(4-) [cytosol] + H2O [cytosol] + magnesium(2+) [periplasm] → ADP(3-) [cytosol] + hydron [cytosol] + magnesium(2+) [cytosol] + phosphate [cytosol]. Magnesium (Mg+2) ABC transporter (ubtake, periplasm) (EC 3.6.3.2), encoded by KBHEEJON_04817.
- magnesium(2+) [periplasm] → magnesium(2+) [cytosol]. magnesium (+2) transport in via diffusion, encoded by KBHEEJON_05268.
- ATP(4-) [cytosol] + H2O [cytosol] + selenate [periplasm] → ADP(3-) [cytosol] + hydron [cytosol] + phosphate [cytosol] + selenate [cytosol]. selenatenate transport via ABC system (periplasm), encoded by (KBHEEJON_01410 and KBHEEJON_01411 and KBHEEJON_01408 and KBHEEJON_01409) or (KBHEEJON_01410 and KBHEEJON_01411 and KBHEEJON_05161 and KBHEEJON_01409).
- menaquinol-8 + selenate → H2O + menaquinone-8 + selenite(2-) in the cytosol. selenate reductase, encoded by KBHEEJON_02419 and KBHEEJON_02418 and KBHEEJON_02420 and KBHEEJON_02421.
- chloride [periplasm] → chloride [cytosol]. chloride ion transport in via diffusion (periplasm), encoded by KBHEEJON_02416.
- phosphate [cytosol] → phosphate [periplasm]. phosphate export via facillated diffusion (periplasm), encoded by KBHEEJON_05050.
- acetyl-CoA(4-) + (aminomethyl)phosphonate(1-) → (acetamidomethyl)phosphonate(1-) + coenzyme A(4-) in the cytosol. aminoalkylphosphonate N-acetyltransferase, encoded by KBHEEJON_04966.
- ATP(4-) [cytosol] + H2O [cytosol] + selenite(2-) [periplasm] → ADP(3-) [cytosol] + hydron [cytosol] + phosphate [cytosol] + selenite(2-) [cytosol]. selenite ABC transporter (periplasm), encoded by (KBHEEJON_01410 and KBHEEJON_01411 and KBHEEJON_01408 and KBHEEJON_01409) or (KBHEEJON_01410 and KBHEEJON_01411 and KBHEEJON_05161 and KBHEEJON_01409).
- dioxygen [periplasm] ⇌ dioxygen [cytosol]. o2 transport via diffusion (periplasm), spontaneous (no gene).
- hydrogen sulfide + 2 dioxygen → 2 hydron + sulfate in the cytosol. Hydrogen sulfide oxidation, no gene assigned.
- nitric oxide [periplasm] ⇌ nitric oxide [cytosol]. NO transport (diffusion), spontaneous (no gene).
- dinitrogen oxide [periplasm] ⇌ dinitrogen oxide [cytosol]. nitrious oxide transport (diffusion), spontaneous (no gene).
- sulfur dioxide [periplasm] ⇌ sulfur dioxide [cytosol]. SO2 transport via diffusion (periplasm), spontaneous (no gene).